Glutathione metabolism in Treponema pallidum subsp. pallidum (strain Chicago)
Subsystem of Path2Models BMID000000142151, a genome-scale metabolic model of Treponema pallidum subsp. pallidum (strain Chicago). It holds 2 reactions and 2 genes.
The model assigns no subsystems; reactions are grouped by the KEGG pathway of their KEGG reaction, so a group may be only a fragment of its pathway. Arrows are two-way because the pipeline did not curate directions.

- CO(2) + D-ribulose 5-phosphate(2-) + NADPH <-> 6-phosphonatooxy-D-gluconate + NADP(+) in the intracellular. 6-phospho-D-gluconate:NADP+ 2-oxidoreductase (decarboxylating) (EC 1.1.1.-, 1.1.1.44), encoded by TPChic_0331.
- H(+) + 6-O-phosphono-D-glucono-1,5-lactone + NADPH <-> NADP(+) + beta-D-glucose 6-phosphate(2-) in the intracellular. D-glucose-6-phosphate:NADP+ 1-oxidoreductase (EC 1.1.1.49), encoded by TPChic_0478.

Genes: TPChic_0331, TPChic_0478